AGORA2 Escherichia coli KTE87: Nitrogen metabolism
Organism: Escherichia coli KTE87
4 reactions and 4 genes.

reaction | equation | compartment | EC | gene rule | PMID
HAMNOR: NADH:hydroxylamine oxidoreductase | Water + Nicotinamide adenine dinucleotide + Ammonium ⇌ 2 proton + Hydroxylamine + Nicotinamide adenine dinucleotide - reduced | cytosol | - | WP_000458843.1 or A1W7_RS17550 | -
NODOx: nitric oxide dioxygenase | Nicotinamide adenine dinucleotide - reduced + 2 Nitric oxide + 2 O2 → proton + Nicotinamide adenine dinucleotide + 2 Nitrate | cytosol | 1.14.12.17 | 1182692.3.3234_88.peg | -
NODOy: nitric oxide dioxygenase | Nicotinamide adenine dinucleotide phosphate - reduced + 2 Nitric oxide + 2 O2 → proton + Nicotinamide adenine dinucleotide phosphate + 2 Nitrate | cytosol | 1.14.12.17 | 1182692.3.3234_88.peg | -
UGLYCH: Ureidoglycolate hydrolase | Water + 2 proton + (-)-Ureidoglycolate → Carbon dioxide + glyoxylate + 2 Ammonium | cytosol | 3.5.3.19 | A1W7_RS19105 | -